A KEGG organism pathway
Organism: Chlamydia buteonis (Prokaryotes > Bacteria > Chlamydiota > Chlamydia)
Derived from the reference map by orthology, which does not show that the pathway is active here.

Reaction sequence 1
(1) Acetyl-[acyl-carrier protein] + Malonyl-[acyl-carrier protein] => Acetoacetyl-[acp]. Acetyl-[acyl-carrier protein] + Malonyl-[acyl-carrier protein] <=> Acetoacetyl-[acp] + CO2 + Acyl-carrier protein (R04355, EC 2.3.1.179). Catalysed by 3-oxoacyl-[acyl-carrier-protein] synthase II: fabF (HBN95_01310).
(2) Acetoacetyl-[acp] => (3R)-3-Hydroxybutanoyl-[acyl-carrier protein]. (3R)-3-Hydroxybutanoyl-[acyl-carrier protein] + NADP+ <=> Acetoacetyl-[acp] + NADPH + H+ (R04533, EC 1.1.1.100). Catalysed by 3-oxoacyl-[acyl-carrier protein] reductase: HBN95_01980, fabG (HBN95_03075).
(3) (3R)-3-Hydroxybutanoyl-[acyl-carrier protein] => But-2-enoyl-[acyl-carrier protein]. (3R)-3-Hydroxybutanoyl-[acyl-carrier protein] <=> But-2-enoyl-[acyl-carrier protein] + H2O (R04428, EC 4.2.1.59). Catalysed by 3-hydroxyacyl-[acyl-carrier-protein] dehydratase: fabZ (HBN95_05065).
(4) But-2-enoyl-[acyl-carrier protein] => Butyryl-[acp]. Butyryl-[acp] + NAD+ <=> But-2-enoyl-[acyl-carrier protein] + NADH + H+ (R04429, EC 1.3.1.9). Catalysed by enoyl-[acyl-carrier protein] reductase I: HBN95_03570. Alternatively: Butyryl-[acp] + NADP+ <=> But-2-enoyl-[acyl-carrier protein] + NADPH + H+ (R04430, EC 1.3.1.10). Catalysed by enoyl-[acyl-carrier protein] reductase I: HBN95_03570.
(5) Butyryl-[acp] + Malonyl-[acyl-carrier protein] => 3-Oxohexanoyl-[acp]. Butyryl-[acp] + Malonyl-[acyl-carrier protein] <=> 3-Oxohexanoyl-[acp] + CO2 + Acyl-carrier protein (R04952, EC 2.3.1.179). Catalysed by 3-oxoacyl-[acyl-carrier-protein] synthase II: fabF.
(6) 3-Oxohexanoyl-[acp] => (3R)-3-Hydroxyhexanoyl-[acyl-carrier protein]. (3R)-3-Hydroxyhexanoyl-[acyl-carrier protein] + NADP+ <=> 3-Oxohexanoyl-[acp] + NADPH + H+ (R04953, EC 1.1.1.100). Catalysed by 3-oxoacyl-[acyl-carrier protein] reductase: HBN95_01980, fabG.
(7) (3R)-3-Hydroxyhexanoyl-[acyl-carrier protein] => trans-Hex-2-enoyl-[acp]. (3R)-3-Hydroxyhexanoyl-[acyl-carrier protein] <=> trans-Hex-2-enoyl-[acp] + H2O (R04954, EC 4.2.1.59). Catalysed by 3-hydroxyacyl-[acyl-carrier-protein] dehydratase: fabZ.
(8) trans-Hex-2-enoyl-[acp] => Hexanoyl-[acp]. Hexanoyl-[acp] + NAD+ <=> trans-Hex-2-enoyl-[acp] + NADH + H+ (R04955, EC 1.3.1.9). Catalysed by enoyl-[acyl-carrier protein] reductase I: HBN95_03570. Alternatively: Hexanoyl-[acp] + NADP+ <=> trans-Hex-2-enoyl-[acp] + NADPH + H+ (R04956, EC 1.3.1.10). Catalysed by enoyl-[acyl-carrier protein] reductase I: HBN95_03570.
(9) Hexanoyl-[acp] + Malonyl-[acyl-carrier protein] => 3-Oxooctanoyl-[acp]. Hexanoyl-[acp] + Malonyl-[acyl-carrier protein] <=> 3-Oxooctanoyl-[acp] + CO2 + Acyl-carrier protein (R04957, EC 2.3.1.179). Catalysed by 3-oxoacyl-[acyl-carrier-protein] synthase II: fabF.
(10) 3-Oxooctanoyl-[acp] => (3R)-3-Hydroxyoctanoyl-[acyl-carrier protein]. (3R)-3-Hydroxyoctanoyl-[acyl-carrier protein] + NADP+ <=> 3-Oxooctanoyl-[acp] + NADPH + H+ (R04536, EC 1.1.1.100). Catalysed by 3-oxoacyl-[acyl-carrier protein] reductase: HBN95_01980, fabG.
(11) (3R)-3-Hydroxyoctanoyl-[acyl-carrier protein] => trans-Oct-2-enoyl-[acp]. (3R)-3-Hydroxyoctanoyl-[acyl-carrier protein] <=> trans-Oct-2-enoyl-[acp] + H2O (R04537, EC 4.2.1.59). Catalysed by 3-hydroxyacyl-[acyl-carrier-protein] dehydratase: fabZ.
(12) trans-Oct-2-enoyl-[acp] => Octanoyl-[acp]. Octanoyl-[acp] + NAD+ <=> trans-Oct-2-enoyl-[acp] + NADH + H+ (R04958, EC 1.3.1.9). Catalysed by enoyl-[acyl-carrier protein] reductase I: HBN95_03570. Alternatively: Octanoyl-[acp] + NADP+ <=> trans-Oct-2-enoyl-[acp] + NADPH + H+ (R04959, EC 1.3.1.10). Catalysed by enoyl-[acyl-carrier protein] reductase I: HBN95_03570.
(13) Octanoyl-[acp] + Malonyl-[acyl-carrier protein] => 3-Oxodecanoyl-[acp]. Octanoyl-[acp] + Malonyl-[acyl-carrier protein] <=> 3-Oxodecanoyl-[acp] + CO2 + Acyl-carrier protein (R04960, EC 2.3.1.179). Catalysed by 3-oxoacyl-[acyl-carrier-protein] synthase II: fabF.
(14) 3-Oxodecanoyl-[acp] => (3R)-3-Hydroxydecanoyl-[acyl-carrier protein]. (3R)-3-Hydroxydecanoyl-[acyl-carrier protein] + NADP+ <=> 3-Oxodecanoyl-[acp] + NADPH (R04534, EC 1.1.1.100). Catalysed by 3-oxoacyl-[acyl-carrier protein] reductase: HBN95_01980, fabG.
(15) (3R)-3-Hydroxydecanoyl-[acyl-carrier protein] => trans-Dec-2-enoyl-[acp]. (3R)-3-Hydroxydecanoyl-[acyl-carrier protein] <=> trans-Dec-2-enoyl-[acp] + H2O (R04535, EC 4.2.1.59). Catalysed by 3-hydroxyacyl-[acyl-carrier-protein] dehydratase: fabZ.
(16) trans-Dec-2-enoyl-[acp] => Decanoyl-[acp]. Decanoyl-[acp] + NAD+ <=> trans-Dec-2-enoyl-[acp] + NADH + H+ (R04961, EC 1.3.1.9). Catalysed by enoyl-[acyl-carrier protein] reductase I: HBN95_03570. Alternatively: Decanoyl-[acp] + NADP+ <=> trans-Dec-2-enoyl-[acp] + NADPH + H+ (R04962, EC 1.3.1.10). Catalysed by enoyl-[acyl-carrier protein] reductase I: HBN95_03570.
(17) Decanoyl-[acp] + Malonyl-[acyl-carrier protein] => 3-Oxododecanoyl-[acp]. Decanoyl-[acp] + Malonyl-[acyl-carrier protein] <=> 3-Oxododecanoyl-[acp] + CO2 + Acyl-carrier protein (R04963, EC 2.3.1.179). Catalysed by 3-oxoacyl-[acyl-carrier-protein] synthase II: fabF.
(18) 3-Oxododecanoyl-[acp] => (3R)-3-Hydroxydodecanoyl-[acyl-carrier protein]. (3R)-3-Hydroxydodecanoyl-[acyl-carrier protein] + NADP+ <=> 3-Oxododecanoyl-[acp] + NADPH + H+ (R04964, EC 1.1.1.100). Catalysed by 3-oxoacyl-[acyl-carrier protein] reductase: HBN95_01980, fabG.
(19) (3R)-3-Hydroxydodecanoyl-[acyl-carrier protein] => trans-Dodec-2-enoyl-[acp]. (3R)-3-Hydroxydodecanoyl-[acyl-carrier protein] <=> trans-Dodec-2-enoyl-[acp] + H2O (R04965, EC 4.2.1.59). Catalysed by 3-hydroxyacyl-[acyl-carrier-protein] dehydratase: fabZ.
(20) trans-Dodec-2-enoyl-[acp] => Dodecanoyl-[acyl-carrier protein]. Dodecanoyl-[acyl-carrier protein] + NAD+ <=> trans-Dodec-2-enoyl-[acp] + NADH + H+ (R04724, EC 1.3.1.9). Catalysed by enoyl-[acyl-carrier protein] reductase I: HBN95_03570. Alternatively: Dodecanoyl-[acyl-carrier protein] + NADP+ <=> trans-Dodec-2-enoyl-[acp] + NADPH + H+ (R04725, EC 1.3.1.10). Catalysed by enoyl-[acyl-carrier protein] reductase I: HBN95_03570.
(21) Dodecanoyl-[acyl-carrier protein] + Malonyl-[acyl-carrier protein] => 3-Oxotetradecanoyl-[acp]. Dodecanoyl-[acyl-carrier protein] + Malonyl-[acyl-carrier protein] <=> 3-Oxotetradecanoyl-[acp] + CO2 + Acyl-carrier protein (R04726, EC 2.3.1.179). Catalysed by 3-oxoacyl-[acyl-carrier-protein] synthase II: fabF.
(22) 3-Oxotetradecanoyl-[acp] => (3R)-3-Hydroxytetradecanoyl-[acyl-carrier protein]. (3R)-3-Hydroxytetradecanoyl-[acyl-carrier protein] + NADP+ <=> 3-Oxotetradecanoyl-[acp] + NADPH + H+ (R04566, EC 1.1.1.100). Catalysed by 3-oxoacyl-[acyl-carrier protein] reductase: HBN95_01980, fabG.
(23) (3R)-3-Hydroxytetradecanoyl-[acyl-carrier protein] => trans-Tetradec-2-enoyl-[acp]. (3R)-3-Hydroxytetradecanoyl-[acyl-carrier protein] <=> trans-Tetradec-2-enoyl-[acp] + H2O (R04568, EC 4.2.1.59). Catalysed by 3-hydroxyacyl-[acyl-carrier-protein] dehydratase: fabZ.
(24) trans-Tetradec-2-enoyl-[acp] => Tetradecanoyl-[acp]. Tetradecanoyl-[acp] + NAD+ <=> trans-Tetradec-2-enoyl-[acp] + NADH + H+ (R04966, EC 1.3.1.9). Catalysed by enoyl-[acyl-carrier protein] reductase I: HBN95_03570. Alternatively: Tetradecanoyl-[acp] + NADP+ <=> trans-Tetradec-2-enoyl-[acp] + NADPH + H+ (R04967, EC 1.3.1.10). Catalysed by enoyl-[acyl-carrier protein] reductase I: HBN95_03570.
(25) Tetradecanoyl-[acp] + Malonyl-[acyl-carrier protein] => 3-Oxohexadecanoyl-[acp]. Tetradecanoyl-[acp] + Malonyl-[acyl-carrier protein] <=> 3-Oxohexadecanoyl-[acp] + CO2 + Acyl-carrier protein (R04968, EC 2.3.1.179). Catalysed by 3-oxoacyl-[acyl-carrier-protein] synthase II: fabF.
(26) 3-Oxohexadecanoyl-[acp] => (3R)-3-Hydroxypalmitoyl-[acyl-carrier protein]. (3R)-3-Hydroxypalmitoyl-[acyl-carrier protein] + NADP+ <=> 3-Oxohexadecanoyl-[acp] + NADPH + H+ (R04543, EC 1.1.1.100). Catalysed by 3-oxoacyl-[acyl-carrier protein] reductase: HBN95_01980, fabG.
(27) (3R)-3-Hydroxypalmitoyl-[acyl-carrier protein] => trans-Hexadec-2-enoyl-[acp]. (3R)-3-Hydroxypalmitoyl-[acyl-carrier protein] <=> trans-Hexadec-2-enoyl-[acp] + H2O (R04544, EC 4.2.1.59). Catalysed by 3-hydroxyacyl-[acyl-carrier-protein] dehydratase: fabZ.
(28) trans-Hexadec-2-enoyl-[acp] => Hexadecanoyl-[acp]. Hexadecanoyl-[acp] + NAD+ <=> trans-Hexadec-2-enoyl-[acp] + NADH + H+ (R04969, EC 1.3.1.9). Catalysed by enoyl-[acyl-carrier protein] reductase I: HBN95_03570. Alternatively: Hexadecanoyl-[acp] + NADP+ <=> trans-Hexadec-2-enoyl-[acp] + NADPH + H+ (R04970, EC 1.3.1.10). Catalysed by enoyl-[acyl-carrier protein] reductase I: HBN95_03570.

Reaction sequence 2 (genes listed for only part of it)
(1) Acetyl-CoA => Malonyl-CoA. ATP + Acetyl-CoA + HCO3- <=> ADP + Orthophosphate + Malonyl-CoA (R00742, EC 6.4.1.2). Catalysed by acetyl-CoA carboxylase, biotin carboxylase subunit: accC (HBN95_02730); acetyl-CoA carboxylase carboxyl transferase subunit alpha: HBN95_03610; acetyl-CoA carboxylase carboxyl transferase subunit beta: HBN95_03775; acetyl-CoA carboxylase biotin carboxyl carrier protein: accB (HBN95_02735).
(2) Malonyl-CoA => Malonyl-[acyl-carrier protein]. Malonyl-CoA + Acyl-carrier protein <=> CoA + Malonyl-[acyl-carrier protein] (R01626, EC 2.3.1.39). Catalysed by [acyl-carrier-protein] S-malonyltransferase: fabD (HBN95_03080).
(3) From the substrate of step 1: Acetyl-CoA => Acetyl-[acyl-carrier protein]. Reaction R01624. No gene is listed for this step.
(4) Acetyl-[acyl-carrier protein] + Malonyl-[acyl-carrier protein] => Acetoacetyl-[acp]. Reaction R04355 (fabF), as in step 1 of reaction sequence 1.
  Alternative to steps 3-4: Acetyl-CoA + Malonyl-[acyl-carrier protein] => Acetoacetyl-[acp]. Acetyl-CoA + Malonyl-[acyl-carrier protein] <=> Acetoacetyl-[acp] + CoA + CO2 (R10707, EC 2.3.1.180). Catalysed by 3-oxoacyl-[acyl-carrier-protein] synthase III: HBN95_03085.

Further reactions
  Hexadecanoyl-[acp] => 3-Oxostearoyl-[acp]. Hexadecanoyl-[acp] + Malonyl-[acyl-carrier protein] <=> 3-Oxostearoyl-[acp] + Acyl-carrier protein + CO2 (R07762, EC 2.3.1.179). Catalysed by 3-oxoacyl-[acyl-carrier-protein] synthase II: fabF.
  3-Oxostearoyl-[acp] => (3R)-3-Hydroxyoctadecanoyl-[acyl-carrier protein]. 3-Oxostearoyl-[acp] + NADPH + H+ <=> (3R)-3-Hydroxyoctadecanoyl-[acyl-carrier protein] + NADP+ (R07763, EC 1.1.1.100). Catalysed by 3-oxoacyl-[acyl-carrier protein] reductase: HBN95_01980, fabG.
  (3R)-3-Hydroxyoctadecanoyl-[acyl-carrier protein] => (2E)-Octadecenoyl-[acp]. (3R)-3-Hydroxyoctadecanoyl-[acyl-carrier protein] <=> (2E)-Octadecenoyl-[acp] + H2O (R07764, EC 2.3.1.-, 4.2.1.-). Catalysed by 3-hydroxyacyl-[acyl-carrier-protein] dehydratase: fabZ.
  (2E)-Octadecenoyl-[acp] => Octadecanoyl-[acyl-carrier protein]. (2E)-Octadecenoyl-[acp] + NADH + H+ <=> Octadecanoyl-[acyl-carrier protein] + NAD+ (R07765, EC 1.3.1.9). Catalysed by enoyl-[acyl-carrier protein] reductase I: HBN95_03570.

The pathway described above: Fatty acid metabolism - Chlamydia buteonis
KEGG pathway cbue01212
Class: Pathway map

Modules complete in this genome
  Fatty acid biosynthesis, initiation (M00082)
  Fatty acid biosynthesis, elongation (M00083)
